The Consensus Genome-Scale Metabolic Model of Yeast (hongzhonglu/digital_cell_course): Ubiquinone and other terpenoid-quinone biosynthesis
Organism: Saccharomyces cerevisiae S288C
5 reactions and 3 genes.

1. 3-hexaprenyl-4,5-dihydroxybenzoate hydroxylase
   3-hexaprenyl-4-hydroxybenzoic acid + 0.5 oxygen -> 3-hexaprenyl-4,5-dihydroxybenzoic acid  (cytoplasm)
   Genes: YAH1 or ARH1
   Evidence: PMID 15792955
   KEGG R06865; MetaNetX MNXR110601

2. 4-hydroxybenzoate formation
   4-hydroxybenzoyl-CoA + H2O -> 4-hydroxybenzoate + coenzyme A + H+  (mitochondrion)
   Evidence: PMID 11583838
   KEGG R01301; MetaNetX MNXR95011

3. geranylgeranyltranstransferase
   geranylgeranyl diphosphate + isopentenyl diphosphate -> diphosphate + pentaprenyl diphosphate  (cytoplasm)
   Evidence: PMID 15792955
   KEGG R07475; MetaNetX MNXR100137

4. chorismate pyruvate lyase
   chorismate -> 4-hydroxybenzoate + pyruvate  (cytoplasm)
   KEGG R01302; MetaNetX MNXR96711

5. NADPH2:quinone oxidoreductase, EC 1.6.5.5
   H+ + NADPH + 2 quinone <-> NADP(+) + 2 1,4-benzosemiquinone  (cytoplasm)
   Genes: ZTA1
   KEGG R02364; MetaNetX MNXR107466
   Note: added after new annotation (PR #142)

Genes: YAH1, ARH1, ZTA1